Lipopolysaccharide biosynthesis in Salmonella enterica subsp enterica serovar Agona str 03 O 05
Subsystem of AGORA2 Salmonella enterica subsp enterica serovar Agona str 03 O 05, a genome-scale metabolic model of Salmonella enterica subsp enterica serovar Agona str 03 O 05, version 2.01. It holds 30 reactions and 32 genes.

1. 3-deoxy-D-manno-octulosonic-acid 8-phosphate synthease, reversible, EC 2.5.1.55
   D-Arabinose 5-phosphate + H2O + Phosphoenolpyruvate ⇌ 3-Deoxy-D-manno-octulosonate 8-phosphate + phosphate  (cytosol)
   Genes: SA03_RS13510
   MetaNetX MNXR3176

2. 3-deoxy-manno-octulosonate-8-phosphatase, EC 3.1.3.45
   H2O + 3-Deoxy-D-manno-octulosonate 8-phosphate → 3-Deoxy-D-manno-2-octulosonate + phosphate  (cytosol)
   Genes: SA03_RS11740
   MetaNetX MNXR3175

3. 3-deoxy-manno-octulosonate cytidylyltransferase, EC 2.7.7.38
   CTP + 3-Deoxy-D-manno-2-octulosonate → CMP-3-deoxy-D-manno-octulosonate + Diphosphate  (cytosol)
   Genes: (SA03_RS18950 or WP_000011576.1) or (SA03_RS27760 or WP_000922422.1)
   MetaNetX MNXR69298

4. 3-deoxy-D-manno-octulosonic acid transferase, EC 2.4.99.13
   CMP-3-deoxy-D-manno-octulosonate + KDO-lipid IV(A) ⇌ CMP + H+ + KDO(2)-lipid IV(A)  (cytosol)
   MetaNetX MNXR3620

5. Endotoxin Synthesis (lauroyl transferase), EC 2.3.1.-
   Dodecanoyl-ACP (n-C12:0ACP) + KDO(2)-lipid IV(A) → acyl carrier protein + KDO(2)-lipid IV(A) with laurate  (cytosol)
   Genes: SA03_RS21545 or WP_000163972.1 or SA03_RS12985 or SA03_RS20205
   MetaNetX MNXR37169

6. Endotoxin Synthesis (myristoyl transferase), EC 2.3.1.-
   KDO(2)-lipid IV(A) with laurate + Myristoyl-ACP (n-C14:0ACP) → acyl carrier protein + KDO(2)-lipid (A)  (cytosol)
   Genes: WP_000448398.1
   MetaNetX MNXR26675

7. heptosyltransferase I (LPS core synthesis), EC 2.4.1.-
   ADP-L-glycero-D-manno-heptose + KDO(2)-lipid (A) → ADP + H+ + heptosyl-kdo2-lipidA  (cytosol)
   Genes: SA03_RS15310
   MetaNetX MNXR2941

8. heptosyltransferase II (LPS core synthesis), EC 2.4.1.-
   ADP-L-glycero-D-manno-heptose + heptosyl-kdo2-lipidA → ADP + H+ + heptosyl-heptosyl-kdo2-lipidA  (cytosol)
   Genes: SA03_RS15315
   MetaNetX MNXR2942

9. LPS heptose kinase I (LPS core synthesis), EC 2.7.1.166
   ATP + heptosyl-heptosyl-kdo2-lipidA → ADP + H+ + phospho-heptosyl-heptosyl-kdo2-lipidA  (cytosol)
   Genes: SA03_RS15270
   MetaNetX MNXR69227

10. heptosyltransferase III (LPS core synthesis), EC 2.4.1.-
   ADP-L-glycero-D-manno-heptose + phospho-heptosyl-heptosyl-kdo2-lipidA → ADP + H+ + heptosyl-phospho-heptosyl-heptosyl-kdo2-lipidA  (cytosol)
   Genes: SA03_RS15260
   MetaNetX MNXR83108

11. LPS heptose kinase II (LPS core synthesis), EC 2.7.1.167
   ATP + heptosyl-phospho-heptosyl-heptosyl-kdo2-lipidA → ADP + H+ + phospho-heptosyl-phospho-heptosyl-heptosyl-kdo2-lipidA  (cytosol)
   Genes: SA03_RS15290
   MetaNetX MNXR69228

12. 3-deoxy-D-manno-octulosonic acid transferase III (LPS core biosynthesis), EC 2.4.99.12
   CMP-3-deoxy-D-manno-octulosonate + phospho-heptosyl-phospho-heptosyl-heptosyl-kdo2-lipidA → CMP + H+ + kdo-phospho-heptosyl-phospho-heptosyl-heptosyl-kdo2-lipidA  (cytosol)
   Genes: SA03_RS15295
   MetaNetX MNXR69478

13. rhamnosyltransferase I (LPS core biosynthesis), EC 2.4.1.-
   dTDP-L-rhamnose + kdo-phospho-heptosyl-phospho-heptosyl-heptosyl-kdo2-lipidA → dTDP + H+ + inner core oligosaccharide lipid A (E coli)  (cytosol)
   MetaNetX MNXR94267

14. glucosyltransferase I (LPS core synthesis), EC 2.4.1.-
   inner core oligosaccharide lipid A (E coli) + UDPglucose → glucosyl-inner core oligosaccharide lipid A + H+ + UDP  (cytosol)
   Genes: SA03_RS15265
   MetaNetX MNXR94192

15. galactosyltransferase I (LPS core synthesis), EC 2.4.1.-
   glucosyl-inner core oligosaccharide lipid A + UDPglucose → galactosyl-glucosyl-inner core oligosaccharide lipid A + H+ + UDP  (cytosol)
   Genes: SA03_RS15275
   MetaNetX MNXR69104

16. glucosyltransferase II (LPS core synthesis), EC 2.4.1.-
   galactosyl-glucosyl-inner core oligosaccharide lipid A + UDPglucose → glucosyl-galactosyl-glucosyl-inner core oligosaccharide lipid A + H+ + UDP  (cytosol)
   MetaNetX MNXR69158

17. glucosyltransferase III (LPS core synthesis), EC 2.4.1.-
   glucosyl-galactosyl-glucosyl-inner core oligosaccharide lipid A + UDPglucose → glucosyl-glucosyl-galactosyl-glucosyl-inner core oligosaccharide lipid A + H+ + UDP  (cytosol)
   MetaNetX MNXR69159

18. heptosyltransferase IV (LPS core synthesis), EC 2.4.1.56
   ADP-L-glycero-D-manno-heptose + glucosyl-glucosyl-galactosyl-glucosyl-inner core oligosaccharide lipid A → ADP + core oligosaccharide lipid A + H+  (cytosol)
   Genes: SA03_RS15300
   MetaNetX MNXR83109

19. 3-deoxy-D-manno-octulosonic acid transferase, EC 2.4.99.12
   CMP-3-deoxy-D-manno-octulosonate + 2,3,23-Tetrakis(beta-hydroxymyristoyl)-D-glucosaminyl-1,6-beta-D-glucosamine 1,4-bisphosphate → CMP + H+ + KDO-lipid IV(A)  (cytosol)
   MetaNetX MNXR3619

20. sedoheptulose 7-phosphate isomerase (reversible), EC 5.3.1.-
   Sedoheptulose 7-phosphate ⇌ D-Glycero-D-manno-heptose 7-phosphate  (cytosol)
   MetaNetX MNXR19002

21. D-glycero-D-manno-heptose 7-phosphate kinase, EC 2.7.1.167, 2.7.7.70
   ATP + D-Glycero-D-manno-heptose 7-phosphate → ADP + D-Glycero-D-manno-heptose 1,7-bisphosphate + H+  (cytosol)
   MetaNetX MNXR58824

22. D-glycero-D-manno-heptose 1,7-bisphosphate phosphatase, EC 3.1.3.82, 3.1.3.83
   D-Glycero-D-manno-heptose 1,7-bisphosphate + H2O → D-Glycero-D-manno-heptose 1-phosphate + phosphate  (cytosol)
   Genes: SA03_RS27635 or WP_000830109.1
   MetaNetX MNXR2786

23. D-glycero-D-manno-hepose 1-phosphate adenyltransferase, EC 2.7.1.167, 2.7.7.70
   ATP + D-Glycero-D-manno-heptose 1-phosphate + H+ → ADP-D-glycero-D-manno-heptose + Diphosphate  (cytosol)
   MetaNetX MNXR74523

24. ADP-D-glycero-D-manno-heptose epimerase, EC 5.1.3.20
   ADP-D-glycero-D-manno-heptose → ADP-L-glycero-D-manno-heptose  (cytosol)
   Genes: SA03_RS15320
   MetaNetX MNXR74422

25. dTDP-4-dehydrorhamnose reductase, reversible, EC 1.1.1.133
   dTDP-4-dehydro-6-deoxy-L-mannose(2-) + H+ + NADPH ⇌ dTDP-L-rhamnose + NADP+  (cytosol)
   Genes: SA03_RS20625 or SA03_RS20625
   MetaNetX MNXR69950

26. UDP-3-O-acetylglucosamine deacetylase, EC 3.5.1.108
   H2O + UDP-3-O-(3-hydroxytetradecanoyl)-N-acetylglucosamine → Acetate + UDP-3-O-(3-hydroxytetradecanoyl)-D-glucosamine  (cytosol)
   Genes: WP_000595487.1 or SA03_RS09095
   MetaNetX MNXR56025

27. UDP-3-O-(3-hydroxymyristoyl)glucosamine acyltransferase, EC 2.3.1.191
   (R)-3-Hydroxytetradecanoyl-[acyl-carrier protein] + UDP-3-O-(3-hydroxytetradecanoyl)-D-glucosamine → acyl carrier protein + H+ + UDP-2,3-bis(3-hydroxytetradecanoyl)glucosamine  (cytosol)
   Genes: SA03_RS27740
   MetaNetX MNXR38093

28. Lipid A disaccaride synthase, EC 2.4.1.182
   2,3-Bis(3-hydroxytetradecanoyl)-beta-D-glucosaminyl 1-phosphate + UDP-2,3-bis(3-hydroxytetradecanoyl)glucosamine → H+ + Lipid A Disaccharide + UDP  (cytosol)
   Genes: WP_000741214.1 or SA03_RS27725
   MetaNetX MNXR55674

29. Tetraacyldisaccharide 4kinase, EC 2.7.1.130
   ATP + Lipid A Disaccharide → ADP + H+ + 2,3,23-Tetrakis(beta-hydroxymyristoyl)-D-glucosaminyl-1,6-beta-D-glucosamine 1,4-bisphosphate  (cytosol)
   Genes: WP_000561696.1 or SA03_RS18935
   MetaNetX MNXR5010

30. UDP-sugar hydrolase, EC 3.6.1.45
   H2O + UDP-2,3-bis(3-hydroxytetradecanoyl)glucosamine → 2 H+ + 2,3-Bis(3-hydroxytetradecanoyl)-beta-D-glucosaminyl 1-phosphate + UMP  (cytosol)
   Genes: SA03_RS15875
   MetaNetX MNXR5314

Genes: SA03_RS15320, SA03_RS21545, WP_000163972.1, SA03_RS12985, SA03_RS20205, WP_000448398.1, SA03_RS15275, SA03_RS15265, SA03_RS27635, WP_000830109.1, SA03_RS15270, SA03_RS15290, SA03_RS15310, SA03_RS15315, SA03_RS15260, SA03_RS15300, SA03_RS18950, WP_000011576.1, SA03_RS27760, WP_000922422.1, SA03_RS11740, SA03_RS13510, WP_000741214.1, SA03_RS27725, SA03_RS15295, SA03_RS20625, WP_000561696.1, SA03_RS18935, SA03_RS27740, WP_000595487.1, SA03_RS09095, SA03_RS15875